One subsystem of 1358.0 (lanl/friendlyNets), a genome-scale metabolic model of Lactococcus lactis: 3 reactions and 3 genes.
The model file names no subsystems; reactions are grouped by the subsystem or pathway that their identifiers have in BiGG, VMH, KEGG or MetaCyc, so a group may be only a fragment of its pathway.

1. L-cysteinylglycine dipeptidase, EC 3.4.11.1, 3.4.11.2, 3.4.11.23
   Cys-Gly + H2O <-> Glycine + L-Cysteine  (cytosol)
   Genes: WP_003129519.1 or WP_129881491.1

2. glutathione gamma-glutamylaminopeptidase, EC 2.3.2.2, 3.4.19.13
   L-Glutamate + Cys-Gly -> H2O + GSH  (cytosol)

3. Glutathione:hydrogen-peroxide oxidoreductase, EC 1.11.1.9
   2 GSH + H2O2 -> Oxidized glutathione + 2 H2O  (cytosol)
   Genes: WP_103054846.1

Subsystem: Glutathione metabolism